Aminobenzoate degradation in Gardnerella pickettii 00703C2mash
Subsystem of 698959.3 (emmamglass/bacterialvaginosis_interactions), a genome-scale metabolic model of Gardnerella pickettii 00703C2mash. It holds 3 reactions and 2 genes.
The model file names no subsystems; reactions are grouped by the subsystem or pathway that their identifiers have in BiGG, VMH, KEGG or MetaCyc, so a group may be only a fragment of its pathway.
Identifiers like lagg:B0E33_10030 are KEGG genes, often of other species, which seem to stand in for this genome's matching genes.

reaction | equation | compartment | EC | gene rule | PMID
rxn03869_c: Acylamide aminohydrolase | Benzamide + H2O → Benzoate + NH3 | cytosol | 3.5.1.4 | lagg:B0E33_10030 | -
rxn31962_c: nitrosobenzene:NADP+ oxidoreductase | Nitrobenzol + NADPH + H+ ⇌ Nitrosobenzene + H2O + NADP | cytosol | 1.7.1.- | ag:AAK26512 | -
rxn32220_c: hydroxylaminobenzene:NADP+ oxidoreductase | NADPH + H+ + Nitrosobenzene ⇌ N-Hydroxyarylamine + NADP | cytosol | 1.7.1.- | ag:AAK26512 | -

Genes: lagg:B0E33_10030, ag:AAK26512